A KEGG organism pathway
Organism: Campylobacter jejuni subsp. jejuni 00-1597 (Prokaryotes > Bacteria > Campylobacterota > Campylobacter)
Genes are placed on KEGG's reference pathway by orthology. The organism may not use every step.

Reaction sequence 1
1) Nitrate => Nitrite. Nitrite + Acceptor + H2O <=> Nitrate + Reduced acceptor (R00798, EC 1.7.99.-). Catalysed by nitrate reductase (cytochrome): PJ17_03785; nitrate reductase (cytochrome), electron transfer subunit: PJ17_03800. Alternatively: 2 Ferrocytochrome + Nitrate <=> 2 Ferricytochrome + Nitrite + H2O (R03071, EC 1.9.6.1). Catalysed by nitrate reductase (cytochrome): PJ17_03785.
2) Nitrite => Ammonia. Ammonia + 2 H2O + 6 Ferricytochrome c <=> Nitrite + 6 Ferrocytochrome c + 6 H+ (R05712, EC 1.7.2.2). Catalysed by nitrite reductase (cytochrome c-552): PJ17_07170; cytochrome c nitrite reductase small subunit: PJ17_07175.

Name of this pathway: Nitrogen cycle - Campylobacter jejuni subsp. jejuni 00-1597
KEGG pathway cjl01310
Class: Pathway map

Modules complete in this genome
  Dissimilatory nitrate reduction, nitrate => ammonia (M00530)
